Glutamine, Glutamate, Aspartate and Asparagine Biosynthesis in Shewanella oneidensis
Subsystem of Shewanella_oneidensis_MR-1_SEED_model (yw595/SEED), a genome-scale metabolic model of Shewanella oneidensis. It holds 9 reactions and 13 genes.

- H2O + L-Glutamine => NH3 + L-Glutamate in the cytosol. L-Glutamine amidohydrolase (EC 3.5.1.38), encoded by peg.3266.
- ATP + NH3 + L-Glutamate => ADP + Phosphate + L-Glutamine + H+ in the cytosol. L-Glutamate:ammonia ligase (ADP-forming) (EC 6.3.1.2), encoded by peg.4271.
- 2 L-Glutamate + 2 Oxidizedferredoxin <=> 2-Oxoglutarate + L-Glutamine + 2 H+ + 2 Reducedferredoxin in the cytosol. L-Glutamate:ferredoxin oxidoreductase (transaminating) (EC 1.4.7.1), encoded by peg.718.
- H2O + NAD + L-Glutamate <=> NADH + NH3 + 2-Oxoglutarate + H+ in the cytosol. L-Glutamate:NAD+ oxidoreductase (deaminating) (EC 1.4.1.2), encoded by peg.2492.
- 2-Oxoglutarate + L-Aspartate <=> L-Glutamate + Oxaloacetate in the cytosol. L-Aspartate:2-oxoglutarate aminotransferase (EC 2.6.1.1), encoded by (peg.2260) or (peg.2312).
- L-Glutamate <=> D-Glutamate in the cytosol. L-Glutamate racemase (EC 5.1.1.3), encoded by peg.194.
- NADP + 2 L-Glutamate <=> NADPH + 2-Oxoglutarate + L-Glutamine + H+ in the cytosol. L-Glutamate:NADP+ oxidoreductase (transaminating) (EC 1.4.1.13), encoded by peg.1270 and peg.1271.
- H2O + ATP + L-Aspartate + L-Glutamine => PPi + AMP + L-Glutamate + L-Asparagine in the cytosol. L-aspartate:L-glutamine amido-ligase (AMP-forming) (EC 6.3.5.4), encoded by (peg.2664) or (peg.3080).
- H2O + L-Asparagine => NH3 + L-Aspartate in the cytosol. L-Asparagine amidohydrolase (EC 3.5.1.38), encoded by (peg.121) or (peg.2327).